iCBI665 (EarthToMooney/scRBA): Amino Acid Metabolism
Organism: an organism or community that the file does not name
4 reactions and 6 genes.
The model file names no subsystems; reactions are grouped by the subsystem or pathway that their identifiers have in BiGG, VMH, KEGG or MetaCyc, so a group may be only a fragment of its pathway.

- H2O + Citraconate <=> D erythro 3 Methylmalate in the cytosol_0. 3-methylmalate hydratase (EC 4.2.1.35), encoded by CLO1313_RS14655_CDS_1 or CLO1313_RS14650_CDS_1.
- H2O + Pyruvate + Acetyl CoA => H plus + CoA + Citramalate in the cytosol_0. Citramalate synthase (EC 2.3.1.182), encoded by CLO1313_RS04395_CDS_1 or CLO1313_RS00545_CDS_1.
- 2 Oxoglutarate + LL 2 6 Diaminopimelate <=> H2O + H plus + L Glutamate + tetrahydrodipicolinate in the cytosol_0. LL-diaminopimelate aminotransferase (EC 2.6.1.83), encoded by CLO1313_RS03360_CDS_1.
- L Glutamate + N Acetylornithine <=> N Acetyl L glutamate + Ornithine in the cytosol_0. Ornithine transacetylase (EC 2.3.1.35), encoded by CLO1313_RS10900_CDS_1.